A KEGG organism pathway
Organism: Listeria monocytogenes N53-1 (serotype 1/2a) (Prokaryotes > Bacteria > Bacilli > Listeria)
Genes are placed on KEGG's reference pathway by orthology. The organism may not use every step.

Reaction sequence 1:
1) ADP => dADP. dADP + Thioredoxin disulfide + H2O <=> Thioredoxin + ADP (R02017, EC 1.17.4.1). Catalysed by ribonucleoside-diphosphate reductase alpha chain: BN419_2599; ribonucleoside-diphosphate reductase beta chain: BN419_2598.
2) dADP <=> dATP. ATP + dADP <=> ADP + dATP (R01137, EC 2.7.4.6). Catalysed by nucleoside-diphosphate kinase: BN419_2318.
3) New starting compound: GDP => dGDP. dGDP + Thioredoxin disulfide + H2O <=> GDP + Thioredoxin (R02019, EC 1.17.4.1). Catalysed by ribonucleoside-diphosphate reductase alpha chain: BN419_2599; ribonucleoside-diphosphate reductase beta chain: BN419_2598.
4) dGDP <=> dGTP. ATP + dGDP <=> ADP + dGTP (R01857, EC 2.7.4.6). Catalysed by nucleoside-diphosphate kinase: BN419_2318.
5) New starting compound: CDP => dCDP. dCDP + Thioredoxin disulfide + H2O <=> Thioredoxin + CDP (R02024, EC 1.17.4.1). Catalysed by ribonucleoside-diphosphate reductase alpha chain: BN419_2599; ribonucleoside-diphosphate reductase beta chain: BN419_2598.
6) dCDP <=> dCTP. ATP + dCDP <=> ADP + dCTP (R02326, EC 2.7.4.6). Catalysed by nucleoside-diphosphate kinase: BN419_2318.
7) New starting compound: UDP <=> dUDP. dUDP + Thioredoxin disulfide + H2O <=> Thioredoxin + UDP (R02018, EC 1.17.4.1). Catalysed by ribonucleoside-diphosphate reductase alpha chain: BN419_2599; ribonucleoside-diphosphate reductase beta chain: BN419_2598.
8) dUDP <=> dUTP. ATP + dUDP <=> ADP + dUTP (R02331, EC 2.7.4.6). Catalysed by nucleoside-diphosphate kinase: BN419_2318.

Reaction sequence 2:
1) UDP <=> dUDP. Reaction R02018 (BN419_2599, BN419_2598), as in step 7 of reaction sequence 1.
2) dUDP <=> dUTP. Reaction R02331 (BN419_2318), as in step 8 of reaction sequence 1.
3) dUTP => dUMP. dUTP + H2O <=> dUMP + Diphosphate (R02100, EC 3.6.1.23). Catalysed by dUTP diphosphatase: BN419_2028.
4) dUMP => dTMP. dUMP + 5,10-Methylenetetrahydrofolate <=> Dihydrofolate + dTMP (R02101, EC 2.1.1.45). Catalysed by thymidylate synthase: BN419_2257.
5) dTMP => dTDP. ATP + dTMP <=> ADP + dTDP (R02094, EC 2.7.4.9). Catalysed by dTMP kinase: BN419_3196.
6) dTDP <=> dTTP. ATP + dTDP <=> ADP + dTTP (R02093, EC 2.7.4.6). Catalysed by nucleoside-diphosphate kinase: BN419_2318.

Reaction sequence 3:
1) IMP => Xanthosine 5'-phosphate. IMP + NAD+ + H2O <=> Xanthosine 5'-phosphate + NADH + H+ (R01130, EC 1.1.1.205). Catalysed by IMP dehydrogenase: BN419_0146, BN419_3283.
2) Xanthosine 5'-phosphate => GMP. ATP + Xanthosine 5'-phosphate + Ammonia <=> AMP + Diphosphate + GMP (R01230, EC 6.3.5.2). Catalysed by GMP synthase (glutamine-hydrolysing): BN419_1314. Alternatively: ATP + Xanthosine 5'-phosphate + L-Glutamine + H2O <=> AMP + Diphosphate + GMP + L-Glutamate (R01231, EC 6.3.5.2). Catalysed by GMP synthase (glutamine-hydrolysing): BN419_1314.
3) GMP <=> GDP. ATP + GMP <=> ADP + GDP (R00332, EC 2.7.4.8). Catalysed by guanylate kinase: BN419_2200.
4) GDP <=> GTP. ATP + GDP <=> ADP + GTP (R00330, EC 2.7.4.6). Catalysed by nucleoside-diphosphate kinase: BN419_2318.

Reaction sequence 4:
1) UMP <=> UDP. ATP + UMP <=> ADP + UDP (R00158, EC 2.7.4.22). Catalysed by uridylate kinase: BN419_1543.
2) UDP <=> UTP. ATP + UDP <=> ADP + UTP (R00156, EC 2.7.4.6). Catalysed by nucleoside-diphosphate kinase: BN419_2318.
3) UTP => CTP. ATP + UTP + Ammonia <=> ADP + Orthophosphate + CTP (R00571, EC 6.3.4.2). Catalysed by CTP synthase: BN419_3041. Alternatively: ATP + UTP + L-Glutamine + H2O <=> ADP + Orthophosphate + CTP + L-Glutamate (R00573, EC 6.3.4.2). Catalysed by CTP synthase: BN419_3041.
4) CTP <=> CDP. ATP + CDP <=> ADP + CTP (R00570, EC 2.7.4.6). Catalysed by nucleoside-diphosphate kinase: BN419_2318.

Reaction sequence 5:
1) IMP => N6-(1,2-Dicarboxyethyl)-AMP. GTP + IMP + L-Aspartate <=> GDP + Orthophosphate + N6-(1,2-Dicarboxyethyl)-AMP (R01135, EC 6.3.4.4). Catalysed by adenylosuccinate synthase: BN419_0059.
2) N6-(1,2-Dicarboxyethyl)-AMP => AMP. N6-(1,2-Dicarboxyethyl)-AMP <=> Fumarate + AMP (R01083, EC 4.3.2.2). Catalysed by adenylosuccinate lyase: BN419_2130.
3) AMP <=> ADP. ATP + AMP <=> 2 ADP (R00127, EC 2.7.4.3). Catalysed by adenylate kinase: BN419_3104.
4) ADP <=> ATP. ATP + NDP <=> ADP + Nucleoside triphosphate (R00331, EC 2.7.4.6). Catalysed by nucleoside-diphosphate kinase: BN419_2318.

Reaction sequence 6 (genes listed for only part of it):
1) GMP => Guanosine. GMP + H2O <=> Guanosine + Orthophosphate (R01227, EC 3.1.3.5). Catalysed by 5'-nucleotidase: BN419_0141.
2) Guanosine <=> Guanine. Guanosine + Orthophosphate <=> Guanine + alpha-D-Ribose 1-phosphate (R02147, EC 2.4.2.1). Catalysed by purine-nucleoside phosphorylase: BN419_2345; purine-nucleoside phosphorylase: BN419_2235.
3) Guanine => Xanthine. Reaction R01676. No gene is listed for this step.
4) Xanthine => Urate. Reaction R02103 or R02107. No gene is listed for this step.

Further reactions:
IMP => Inosine. IMP + H2O <=> Inosine + Orthophosphate (R01126, EC 3.1.3.5). Catalysed by 5'-nucleotidase: BN419_0141.
AMP => Adenosine. AMP + H2O <=> Adenosine + Orthophosphate (R00183, EC 3.1.3.5). Catalysed by 5'-nucleotidase: BN419_0141.
Inosine <=> Hypoxanthine. Inosine + Orthophosphate <=> Hypoxanthine + alpha-D-Ribose 1-phosphate (R01863, EC 2.4.2.1). Catalysed by purine-nucleoside phosphorylase: BN419_2345; purine-nucleoside phosphorylase: BN419_2235.
Adenine <=> AMP. AMP + Diphosphate <=> Adenine + 5-Phospho-alpha-D-ribose 1-diphosphate (R00190, EC 2.4.2.7). Catalysed by adenine phosphoribosyltransferase: BN419_1782.
Adenine => Hypoxanthine. Adenine + H2O <=> Hypoxanthine + Ammonia (R01244, EC 3.5.4.2). Catalysed by adenine deaminase: BN419_2094.
Hypoxanthine => IMP. IMP + Diphosphate <=> Hypoxanthine + 5-Phospho-alpha-D-ribose 1-diphosphate (R01132, EC 2.4.2.8). Catalysed by bifunctional protein TilS/HprT: BN419_0236.
dGTP => Deoxyguanosine. dGTP + H2O <=> Deoxyguanosine + Triphosphate (R01856, EC 3.1.5.1). Catalysed by dGTPase: BN419_3152.
dGMP => Deoxyguanosine. dGMP + H2O <=> Deoxyguanosine + Orthophosphate (R01968, EC 3.1.3.5). Catalysed by 5'-nucleotidase: BN419_0141.
Deoxyguanosine <=> Guanine. Deoxyguanosine + Orthophosphate <=> Guanine + 2-Deoxy-D-ribose 1-phosphate (R01969, EC 2.4.2.1). Catalysed by purine-nucleoside phosphorylase: BN419_2345; purine-nucleoside phosphorylase: BN419_2235.
Guanine => GMP. GMP + Diphosphate <=> Guanine + 5-Phospho-alpha-D-ribose 1-diphosphate (R01229, EC 2.4.2.22, 2.4.2.8). Catalysed by xanthine phosphoribosyltransferase: BN419_2268; bifunctional protein TilS/HprT: BN419_0236.
dGMP <=> dGDP. ATP + dGMP <=> ADP + dGDP (R02090, EC 2.7.4.8). Catalysed by guanylate kinase: BN419_2200.
Uracil => UMP. UMP + Diphosphate <=> Uracil + 5-Phospho-alpha-D-ribose 1-diphosphate (R00966, EC 2.4.2.9). Catalysed by uracil phosphoribosyltransferase: BN419_3014; pyrimidine operon attenuation protein / uracil phosphoribosyltransferase: BN419_2216.
UMP => Uridine. UMP + H2O <=> Uridine + Orthophosphate (R00963, EC 3.1.3.5). Catalysed by 5'-nucleotidase: BN419_0141.
Uridine => UMP. ATP + Uridine <=> ADP + UMP (R00964, EC 2.7.1.48). Catalysed by uridine kinase: BN419_1755.
Uridine => UMP. GTP + Uridine <=> GDP + UMP (R00968, EC 2.7.1.48). Catalysed by uridine kinase: BN419_1755.
Uridine <=> Uracil. Uridine + Orthophosphate <=> Uracil + alpha-D-Ribose 1-phosphate (R01876, EC 2.4.2.2). Catalysed by pyrimidine-nucleoside phosphorylase: BN419_2394.
CMP => Cytidine. CMP + H2O <=> Cytidine + Orthophosphate (R00511, EC 3.1.3.5). Catalysed by 5'-nucleotidase: BN419_0141.
Cytidine => CMP. ATP + Cytidine <=> ADP + CMP (R00513, EC 2.7.1.48). Catalysed by uridine kinase: BN419_1755.
CMP <=> CDP. ATP + CMP <=> ADP + CDP (R00512, EC 2.7.4.25). Catalysed by CMP/dCMP kinase: BN419_2329.
Cytidine => CMP. GTP + Cytidine <=> GDP + CMP (R00517, EC 2.7.1.48). Catalysed by uridine kinase: BN419_1755.
Cytidine => Uridine. Cytidine + H2O <=> Uridine + Ammonia (R01878, EC 3.5.4.5). Catalysed by cytidine deaminase: BN419_1714.
Cytidine <=> Cytosine. Cytidine + Orthophosphate <=> Cytosine + alpha-D-Ribose 1-phosphate (R02296, EC 2.4.2.2). Catalysed by pyrimidine-nucleoside phosphorylase: BN419_2394.
dCMP => dUMP. dCMP + H2O <=> dUMP + Ammonia (R01663, EC 3.5.4.12). Catalysed by dCMP deaminase: BN419_1740.
dUMP => dUDP. ATP + dUMP <=> ADP + dUDP (R02098, EC 2.7.4.9). Catalysed by dTMP kinase: BN419_3196.
dUMP => Deoxyuridine. dUMP + H2O <=> Deoxyuridine + Orthophosphate (R02102, EC 3.1.3.5). Catalysed by 5'-nucleotidase: BN419_0141.
dCMP => Deoxycytidine. dCMP + H2O <=> Deoxycytidine + Orthophosphate (R01664, EC 3.1.3.5). Catalysed by 5'-nucleotidase: BN419_0141.
dCMP <=> dCDP. ATP + dCMP <=> ADP + dCDP (R01665, EC 2.7.4.25). Catalysed by CMP/dCMP kinase: BN419_2329.
Deoxycytidine => Deoxyuridine. Deoxycytidine + H2O <=> Deoxyuridine + Ammonia (R02485, EC 3.5.4.5). Catalysed by cytidine deaminase: BN419_1714.
dTMP => Thymidine. dTMP + H2O <=> Thymidine + Orthophosphate (R01569, EC 3.1.3.5). Catalysed by 5'-nucleotidase: BN419_0141.
Thymidine <=> Thymine. Thymidine + Orthophosphate <=> Thymine + 2-Deoxy-D-ribose 1-phosphate (R01570, EC 2.4.2.2). Catalysed by pyrimidine-nucleoside phosphorylase: BN419_2394.
Adenosine <=> Adenine. Adenosine + Orthophosphate <=> Adenine + alpha-D-Ribose 1-phosphate (R01561, EC 2.4.2.1). Catalysed by purine-nucleoside phosphorylase: BN419_2345; purine-nucleoside phosphorylase: BN419_2235.
Xanthine => Xanthosine 5'-phosphate. Xanthosine 5'-phosphate + Diphosphate <=> Xanthine + 5-Phospho-alpha-D-ribose 1-diphosphate (R02142, EC 2.4.2.22, 2.4.2.8). Catalysed by xanthine phosphoribosyltransferase: BN419_2268; bifunctional protein TilS/HprT: BN419_0236.
Xanthosine 5'-phosphate => Xanthosine. Xanthosine 5'-phosphate + H2O <=> Xanthosine + Orthophosphate (R02719, EC 3.1.3.5). Catalysed by 5'-nucleotidase: BN419_0141.
Xanthosine <=> Xanthine. Xanthosine + Orthophosphate <=> Xanthine + alpha-D-Ribose 1-phosphate (R02297, EC 2.4.2.1). Catalysed by purine-nucleoside phosphorylase: BN419_2345; purine-nucleoside phosphorylase: BN419_2235.
ATP => dATP. ATP + Formate <=> dATP + CO2 + H2O (R11634, EC 1.1.98.6). Catalysed by ribonucleoside-triphosphate reductase (formate): BN419_0323, BN419_0324.
GTP => dGTP. GTP + Formate <=> dGTP + CO2 + H2O (R11633, EC 1.1.98.6). Catalysed by ribonucleoside-triphosphate reductase (formate): BN419_0323, BN419_0324.
UTP => dUTP. UTP + Formate <=> dUTP + CO2 + H2O (R11635, EC 1.1.98.6). Catalysed by ribonucleoside-triphosphate reductase (formate): BN419_0323, BN419_0324.
CTP => dCTP. CTP + Formate <=> dCTP + CO2 + H2O (R11636, EC 1.1.98.6). Catalysed by ribonucleoside-triphosphate reductase (formate): BN419_0323, BN419_0324.
XTP => Xanthosine 5'-phosphate. XTP + H2O <=> Xanthosine 5'-phosphate + Diphosphate (R02720, EC 3.6.1.66). Catalysed by XTP/dITP diphosphohydrolase: BN419_1457.
dIDP <=> dITP. ATP + dIDP <=> ADP + dITP (R03530, EC 2.7.4.6). Catalysed by nucleoside-diphosphate kinase: BN419_2318.
dITP => 2'-Deoxyinosine 5'-phosphate. dITP + H2O <=> 2'-Deoxyinosine 5'-phosphate + Diphosphate (R03531, EC 3.6.1.66). Catalysed by XTP/dITP diphosphohydrolase: BN419_1457.
2'-Deoxyinosine 5'-phosphate => Deoxyinosine. 2'-Deoxyinosine 5'-phosphate + H2O <=> Deoxyinosine + Orthophosphate (R12958, EC 3.1.3.5). Catalysed by 5'-nucleotidase: BN419_0141.
Deoxyinosine <=> Hypoxanthine. Deoxyinosine + Orthophosphate <=> Hypoxanthine + 2-Deoxy-D-ribose 1-phosphate (R02748, EC 2.4.2.1). Catalysed by purine-nucleoside phosphorylase: BN419_2345; purine-nucleoside phosphorylase: BN419_2235.
IDP <=> ITP. ATP + IDP <=> ADP + ITP (R00722, EC 2.7.4.6). Catalysed by nucleoside-diphosphate kinase: BN419_2318.
dAMP <=> dADP. ATP + dAMP <=> ADP + dADP (R01547, EC 2.7.4.3). Catalysed by adenylate kinase: BN419_3104.
dAMP => Deoxyadenosine. dAMP + H2O <=> Deoxyadenosine + Orthophosphate (R02088, EC 3.1.3.5). Catalysed by 5'-nucleotidase: BN419_0141.
Deoxyadenosine <=> Adenine. Deoxyadenosine + Orthophosphate <=> Adenine + 2-Deoxy-D-ribose 1-phosphate (R02557, EC 2.4.2.1). Catalysed by purine-nucleoside phosphorylase: BN419_2345; purine-nucleoside phosphorylase: BN419_2235.

The pathway described above: Nucleotide metabolism - Listeria monocytogenes N53-1 (serotype 1/2a)
KEGG pathway lmob01232
Class: Pathway map

Modules complete in this genome:
Adenine ribonucleotide biosynthesis, IMP => ADP,ATP (M00049)
Guanine ribonucleotide biosynthesis, IMP => GDP,GTP (M00050)
Pyrimidine ribonucleotide biosynthesis, UMP => UDP/UTP,CDP/CTP (M00052)
Deoxyribonucleotide biosynthesis, ADP/GDP/CDP/UDP => dATP/dGTP/dCTP/dUTP (M00053)
Pyrimidine deoxyribonucleotide biosynthesis, UDP => dTTP (M00938)
